# Butanoate metabolism - Hymenobacter sp. APR13
KEGG pathway hym00650
Organism: Hymenobacter sp. APR13 (Prokaryotes > Bacteria > Bacteroidota > Hymenobacter)
The steps and any description are KEGG's general ones. This genome's genes are matched to them by orthology.
Class: Metabolism > Carbohydrate metabolism

Reactions:
- Acetyl-CoA <=> Acetoacetyl-CoA. 2 Acetyl-CoA <=> CoA + Acetoacetyl-CoA (R00238, EC 2.3.1.9). Catalysed by acetyl-CoA C-acetyltransferase: N008_19820.
- (S)-3-Hydroxy-3-methylglutaryl-CoA => Acetoacetate + Acetyl-CoA. (S)-3-Hydroxy-3-methylglutaryl-CoA <=> Acetyl-CoA + Acetoacetate (R01360, EC 4.1.3.4). Catalysed by hydroxymethylglutaryl-CoA lyase: N008_18890.
- Succinate semialdehyde => Succinate. Succinate semialdehyde + NAD+ + H2O <=> Succinate + NADH + H+ (R00713, EC 1.2.1.16). Catalysed by succinate-semialdehyde dehydrogenase / glutarate-semialdehyde dehydrogenase: N008_19515.
- Succinate semialdehyde => Succinate. Succinate semialdehyde + NADP+ + H2O <=> Succinate + NADPH + H+ (R00714, EC 1.2.1.16, 1.2.1.79). Catalysed by succinate-semialdehyde dehydrogenase / glutarate-semialdehyde dehydrogenase: N008_19515.
- Acetoacetate <=> Acetoacetyl-CoA. Succinyl-CoA + Acetoacetate <=> Succinate + Acetoacetyl-CoA (R00410, EC 2.8.3.5). Catalysed by 3-oxoacid CoA-transferase subunit A: N008_13570; 3-oxoacid CoA-transferase subunit B: N008_13565.
- Succinate <=> Fumarate. Quinone + Succinate <=> Hydroquinone + Fumarate (R02164, EC 1.3.5.1). Catalysed by succinate dehydrogenase flavoprotein subunit: sdhA (N008_02045); succinate dehydrogenase iron-sulfur subunit: N008_02050; succinate dehydrogenase cytochrome b subunit: N008_02040.
- Crotonoyl-CoA <=> (S)-3-Hydroxybutanoyl-CoA. (S)-3-Hydroxybutanoyl-CoA <=> Crotonoyl-CoA + H2O (R03026, EC 4.2.1.150). Catalysed by short-chain-enoyl-CoA hydratase: N008_05830.
- (S)-3-Hydroxybutanoyl-CoA <=> Acetoacetyl-CoA. (S)-3-Hydroxybutanoyl-CoA + NAD+ <=> Acetoacetyl-CoA + NADH + H+ (R01975, EC 1.1.1.35). Catalysed by 3-hydroxyacyl-CoA dehydrogenase: N008_06015.
- (S)-3-Hydroxybutanoyl-CoA <=> Acetoacetyl-CoA. (S)-3-Hydroxybutanoyl-CoA + NADP+ <=> Acetoacetyl-CoA + NADPH + H+ (R01976, EC 1.1.1.157). Catalysed by 3-hydroxybutyryl-CoA dehydrogenase: N008_07855, N008_18570.
